A KEGG organism pathway
Organism: Enterococcus faecalis V583 (Prokaryotes > Bacteria > Bacilli > Enterococcus)
Genes are placed on KEGG's reference pathway by orthology. The organism may not use every step.

[Reaction sequence 1 (genes listed for only part of it)]
1) Phosphoenolpyruvate + D-Erythrose 4-phosphate => 2-Dehydro-3-deoxy-D-arabino-heptonate 7-phosphate. Phosphoenolpyruvate + D-Erythrose 4-phosphate + H2O <=> 2-Dehydro-3-deoxy-D-arabino-heptonate 7-phosphate + Orthophosphate (R01826, EC 2.5.1.54). Catalysed by 3-deoxy-7-phosphoheptulonate synthase: EF1562.
2) 2-Dehydro-3-deoxy-D-arabino-heptonate 7-phosphate => 3-Dehydroquinate. 2-Dehydro-3-deoxy-D-arabino-heptonate 7-phosphate <=> 3-Dehydroquinate + Orthophosphate (R03083, EC 4.2.3.4). Catalysed by 3-dehydroquinate synthase: aroB (EF1563).
3) 3-Dehydroquinate <=> 3-Dehydroshikimate. 3-Dehydroquinate <=> 3-Dehydroshikimate + H2O (R03084, EC 4.2.1.10). Catalysed by 3-dehydroquinate dehydratase I: aroD (EF1731).
4) 3-Dehydroshikimate <=> Shikimate. Reaction R02413. No gene is listed for this step.
5) Shikimate => Shikimate 3-phosphate. ATP + Shikimate <=> ADP + Shikimate 3-phosphate (R02412, EC 2.7.1.71). Catalysed by shikimate kinase: aroK (EF1567).
6) Shikimate 3-phosphate <=> 5-O-(1-Carboxyvinyl)-3-phosphoshikimate. Phosphoenolpyruvate + Shikimate 3-phosphate <=> Orthophosphate + 5-O-(1-Carboxyvinyl)-3-phosphoshikimate (R03460, EC 2.5.1.19). Catalysed by 3-phosphoshikimate 1-carboxyvinyltransferase: aroA (EF1566).
7) 5-O-(1-Carboxyvinyl)-3-phosphoshikimate => Chorismate. 5-O-(1-Carboxyvinyl)-3-phosphoshikimate <=> Chorismate + Orthophosphate (R01714, EC 4.2.3.5). Catalysed by chorismate synthase: aroC (EF1564).

[Further reactions]
* Prephenate => Phenylpyruvate. Prephenate <=> Phenylpyruvate + H2O + CO2 (R01373, EC 4.2.1.51). Catalysed by prephenate dehydratase: EF1568.
* Prephenate <=> 3-(4-Hydroxyphenyl)pyruvate. Prephenate + NAD+ <=> 3-(4-Hydroxyphenyl)pyruvate + CO2 + NADH + H+ (R01728, EC 1.3.1.12). Catalysed by prephenate dehydrogenase: EF1565.
* L-Arogenate => L-Phenylalanine. L-Arogenate <=> L-Phenylalanine + H2O + CO2 (R00691, EC 4.2.1.51). Catalysed by prephenate dehydratase: EF1568.

The pathway described above: Phenylalanine, tyrosine and tryptophan biosynthesis - Enterococcus faecalis V583
KEGG pathway efa00400
Class: Metabolism > Amino acid metabolism
